Path2Models BMID000000141191: Porphyrin and chlorophyll metabolism
Organism: Acidaminococcus fermentans (strain ATCC 25085 / DSM 20731 / VR4)
21 reactions and 14 genes.
The model assigns no subsystems; reactions are grouped by the KEGG pathway of their KEGG reaction, so a group may be only a fragment of its pathway. Arrows are two-way because the pipeline did not curate directions.

- H2O + 4 porphobilinogen(1-) <-> 4 NH4(+) + preuroporphyrinogen(8-) in the intracellular. porphobilinogen:(4-[2-carboxyethyl]-3-[carboxymethyl]pyrrol-2-yl)methyltransferase (hydrolysing) (EC 2.5.1.61, 4.2.1.24, 4.3.1.8), encoded by hemC [Acfer_0302].
- H2O + uroporphyrinogen III(8-) <-> preuroporphyrinogen(8-) in the intracellular. Hydroxymethylbilane hydro-lyase(cyclizing) (EC 4.2.1.75), encoded by cobA [Acfer_0303].
- H(+) + 2 H(+) + siroheme <-> Fe(2+) + sirohydrochlorin in the intracellular. S-Adenosyl-L-methionine:uroporphyrin-III C-methyltransferase (EC 4.99.1.4), encoded by ACFER_RS01605 [Acfer_0304] or MetaCyc_GHUL_319_MONOMER.
- 4 H(+) + 4 Fe(2+) + dioxygen <-> 4 Fe(3+) + 2 H2O in the intracellular. Fe(II):oxygen oxidoreductase (EC 1.16.3.1), encoded by ACFER_RS00150 [Acfer_0026].
- 2 H(+) + heme b <-> Fe(2+) + Protoporphyrin in the intracellular. protoheme ferro-lyase (protoporphyrin-forming) (EC 4.99.1.1), no gene assigned.
- 3 hydrogen peroxide + Protoporphyrin <-> protoporphyrinogen(2-) + 3 dioxygen in the intracellular. protoporphyrinogen-IX:oxygen oxidoreductase (EC 1.3.3.4), no gene assigned.
- 2 H(+) + dioxygen + coproporphyrinogen III(4-) <-> 2 CO(2) + 2 H2O + protoporphyrinogen(2-) in the intracellular. Coproporphyrinogen:oxygen oxidoreductase(decarboxylating) (EC 1.3.3.3), encoded by ACFER_RS02035 [Acfer_0388] or hemW [Acfer_0701] or MetaCyc_GHUL_406_MONOMER.
- 2 CO(2) + 2 5'-deoxyadenosine + protoporphyrinogen(2-) + 2 L-methionine zwitterion <-> 2 S-adenosyl-L-methionine + coproporphyrinogen III(4-) in the intracellular. coproporphyrinogen-III:S-adenosyl-L-methionine oxidoreductase(decarboxylating) (EC 1.3.99.22), encoded by ACFER_RS02035 [Acfer_0388] or hemW [Acfer_0701] or MetaCyc_GHUL_406_MONOMER or MetaCyc_GHUL_745_MONOMER.
- H(+) + 2 S-adenosyl-L-homocysteine + dihydrosirohydrochlorin <-> 2 S-adenosyl-L-methionine + uroporphyrinogen III(8-) in the intracellular. S-adenosyl-L-methionine:uroporphyrin-III C-methyltransferase (EC 2.1.1.107), encoded by cobA [Acfer_0303].
- S-adenosyl-L-homocysteine + magnesium-protoporphyrin IX 13-monomethyl ester <-> S-adenosyl-L-methionine + Mg-protoporphyrin in the intracellular. S-adenosyl-L-methionine:magnesium-protoporphyrin-IX O-methyltransferase (EC 2.1.1.11), no gene assigned.
- H2O + ATP + Mg(2+) + Protoporphyrin <-> 3 H(+) + ADP + phosphate + Mg-protoporphyrin in the intracellular. Magnesium-protoporphyrin IX chelatase (EC 6.6.1.1), encoded by MetaCyc_GHUL_504_MONOMER.
- 4 H(+) + uroporphyrinogen III(8-) <-> 4 CO(2) + coproporphyrinogen III(4-) in the intracellular. Uroporphyrinogen-III carboxy-lyase (EC 4.1.1.37), no gene assigned.
- H2O + NADP(+) + 131-hydroxy-magnesium-protoporphyrin IX 13-monomethyl ester <-> H(+) + dioxygen + NADPH + magnesium-protoporphyrin IX 13-monomethyl ester in the intracellular. magnesium-protoporphyrin-IX 13-monomethyl ester,NADPH:oxygen oxidoreductase (hydroxylating) (EC 1.14.13.81), no gene assigned.
- 2 H2O + NADP(+) + 131-oxo-magnesium-protoporphyrin IX 13-monomethyl ester <-> H(+) + dioxygen + NADPH + 131-hydroxy-magnesium-protoporphyrin IX 13-monomethyl ester in the intracellular. magnesium-protoporphyrin-IX 13-monomethyl ester,NADPH:oxygen oxidoreductase (hydroxylating) (EC 1.14.13.81), no gene assigned.
- 2 H2O + NADP(+) + divinyl protochlorophyllide a <-> H(+) + dioxygen + NADPH + 131-oxo-magnesium-protoporphyrin IX 13-monomethyl ester in the intracellular. magnesium-protoporphyrin-IX 13-monomethyl ester,NADPH:oxygen oxidoreductase (hydroxylating) (EC 1.14.13.81), no gene assigned.
- H(+) + NADH(2-) + sirohydrochlorin <-> NAD(+) + dihydrosirohydrochlorin in the intracellular. S-Adenosyl-L-methionine:uroporphyrin-III C-methyltransferase (EC 1.3.1.76, 2.1.1.107), encoded by ACFER_RS01605 [Acfer_0304].
- H(+) + NADPH + divinyl protochlorophyllide a <-> NADP(+) + monovinyl protochlorophyllide a in the intracellular. chlorophyllide-a:NADP+ oxidoreductase (EC 1.3.1.33, 1.3.1.75), no gene assigned.
- reduced ferredoxin + 2 ATP + chlorophyllide a <-> oxidized ferredoxin + 2 ADP + 2 phosphate + monovinyl protochlorophyllide a in the intracellular. ATP-dependent ferredoxin:protochlorophyllide-a 7,8-oxidoreductase (EC 1.3.7.7), no gene assigned.
- H(+) + NADPH + monovinyl protochlorophyllide a <-> NADP(+) + chlorophyllide a in the intracellular. Chlorophyllide-a:NADP+ 7,8-oxidoreductase (EC 1.3.1.33), no gene assigned.
- 2 H2O + 2 ATP + 2 L-glutamine zwitterion + hydrogenobyrinate <-> 2 H(+) + 2 ADP + 2 L-glutamate + 2 phosphate + hydrogenobyrinate a,c-diamide in the intracellular. R05224 (EC 6.3.5.9), encoded by MetaCyc_GHUL_2153_MONOMER.
- ATP + L-glutamate + tRNA(Glu) <-> diphosphate(3-) + AMP + L-glutamyl-tRNA(Glu) in the intracellular. L-glutamate:tRNA(Glu) ligase (AMP-forming) (EC 6.1.1.17, 6.1.1.24), encoded by gltX [Acfer_0484] or gltX [Acfer_0720] or MetaCyc_GHUL_511_MONOMER or MetaCyc_GHUL_764_MONOMER.